Lactobacillus brevis ATCC 367 (Tjmoutinho/Lactobacillus): Pantothenate and CoA biosynthesis
Organism: Levilactobacillus brevis ATCC 367
10 reactions and 5 genes.
The model file names no subsystems; reactions are grouped by the subsystem or pathway that their identifiers have in BiGG, VMH, KEGG or MetaCyc, so a group may be only a fragment of its pathway.

1. ATP:pantothenate 4'-phosphotransferase, EC 2.7.1.33
   ATP + PAN ⇌ ADP + H+ + 4-phosphopantothenate  (cytosol)
   Genes: 387344_._15_._peg_._1669 or 387344_._15_._peg_._1669

2. (R)-4'-Phosphopantothenate:L-cysteine ligase, EC 6.3.2.5
   CTP + L-Cysteine + 4-phosphopantothenate → PPi + CMP + 2 H+ + (R)-4'-Phosphopantothenoyl-L-cysteine  (cytosol)
   Genes: 387344_._15_._peg_._943

3. ATP:pantothenate 4'-phosphotransferase, EC 2.7.1.33
   ATP + N-Pantothenoylcysteine ⇌ ADP + H+ + (R)-4'-Phosphopantothenoyl-L-cysteine  (cytosol)
   Genes: 387344_._15_._peg_._1669

4. N-[(R)-4'-Phosphopantothenoyl]-L-cysteine carboxy-lyase, EC 4.1.1.36
   H+ + (R)-4'-Phosphopantothenoyl-L-cysteine → CO2 + Phosphopantetheine  (cytosol)
   Genes: 387344_._15_._peg_._943 and 387344_._15_._peg_._943

5. ATP:pantetheine-4'-phosphate adenylyltransferase, EC 2.7.7.3
   ATP + Phosphopantetheine ⇌ PPi + Dephospho-CoA  (cytosol)
   Genes: 387344_._15_._peg_._1335

6. ATP:dephospho-CoA 3'-phosphotransferase, EC 2.7.1.24
   ATP + Dephospho-CoA → ADP + CoA + H+  (cytosol)
   Genes: 387344_._15_._peg_._1016

7. ATP:pantothenate 4'-phosphotransferase, EC 2.7.1.33, 2.7.1.34
   ATP + Pantetheine ⇌ ADP + H+ + Phosphopantetheine  (cytosol)
   Genes: 387344_._15_._peg_._1669

8. (R)-4'-Phosphopantothenate:L-cysteine ligase, EC 6.3.2.5, 6.3.2.51
   ATP + L-Cysteine + 4-phosphopantothenate → PPi + AMP + 2 H+ + (R)-4'-Phosphopantothenoyl-L-cysteine  (cytosol)
   Genes: 387344_._15_._peg_._943

9. (R)-Pantoate:NADP+ 2-oxidoreductase, EC 1.1.1.169
   NADP + Pantoate ⇌ NADPH + H+ + 2-Dehydropantoate  (cytosol)
   Genes: 387344_._15_._peg_._2042 or 387344_._15_._peg_._2042

10. CoA:apo-[acyl-carrier-protein] pantetheinephosphotransferase, EC 2.7.8.-, 2.7.8.7
   CoA + apo-ACP → Adenosine 3-5-bisphosphate + ACP  (cytosol)